# Biosynthesis of nucleotide sugars - Kitasatospora sp. NA04385
KEGG pathway kis01250
Organism: Kitasatospora sp. NA04385 (Prokaryotes > Bacteria > Actinomycetota > Kitasatospora)
Projected from a reference pathway through KEGG orthologs, so not all of it need apply to this organism.
Only part of this genome's gene assignments is listed here.
Class: Pathway map

UDP-GlcNAc biosynthesis, prokaryotes, Fru-6P => UDP-GlcNAc (module M00909, complete in this genome)
Step 1: D-Fructose 6-phosphate => D-Glucosamine 6-phosphate. L-Glutamine + D-Fructose 6-phosphate <=> L-Glutamate + D-Glucosamine 6-phosphate (R00768, EC 2.6.1.16). Catalysed by glutamine---fructose-6-phosphate transaminase (isomerizing): glmS (HUT16_03395), glmS (HUT16_13610), HUT16_22730.
Step 2: D-Glucosamine 6-phosphate => alpha-D-Glucosamine 1-phosphate. Reaction R02060.
Step 3: alpha-D-Glucosamine 1-phosphate => N-Acetyl-alpha-D-glucosamine 1-phosphate. Acetyl-CoA + alpha-D-Glucosamine 1-phosphate <=> CoA + N-Acetyl-alpha-D-glucosamine 1-phosphate (R05332, EC 2.3.1.157). Catalysed by bifunctional UDP-N-acetylglucosamine pyrophosphorylase / glucosamine-1-phosphate N-acetyltransferase: glmU (HUT16_21400).
Step 4: N-Acetyl-alpha-D-glucosamine 1-phosphate => UDP-N-acetyl-alpha-D-glucosamine. UTP + N-Acetyl-alpha-D-glucosamine 1-phosphate <=> Diphosphate + UDP-N-acetyl-alpha-D-glucosamine (R00416, EC 2.7.7.23). Catalysed by bifunctional UDP-N-acetylglucosamine pyrophosphorylase / glucosamine-1-phosphate N-acetyltransferase: glmU.

UDP-Glc biosynthesis, Glc => UDP-Glc (module M00549, complete in this genome)
Step 1: alpha-D-Glucose => alpha-D-Glucose 6-phosphate. ATP + alpha-D-Glucose <=> ADP + alpha-D-Glucose 6-phosphate (R01786, EC 2.7.1.2). Catalysed by glucokinase: HUT16_09305, HUT16_20190, HUT16_30230.
Step 2: alpha-D-Glucose 6-phosphate => D-Glucose 1-phosphate. Reaction R00959.
Step 3: D-Glucose 1-phosphate => UDP-glucose. UTP + D-Glucose 1-phosphate <=> Diphosphate + UDP-glucose (R00289, EC 2.7.7.9). Catalysed by UTP--glucose-1-phosphate uridylyltransferase: galU (HUT16_21180).

UDP-Gal biosynthesis, Gal => UDP-Gal (module M00554, complete in this genome)
Step 1: alpha-D-Galactose => alpha-D-Galactose 1-phosphate. ATP + alpha-D-Galactose <=> ADP + alpha-D-Galactose 1-phosphate (R01092, EC 2.7.1.6). Catalysed by galactokinase: galK (HUT16_28810).
Step 2: alpha-D-Galactose 1-phosphate => UDP-alpha-D-galactose. UDP-glucose + alpha-D-Galactose 1-phosphate <=> D-Glucose 1-phosphate + UDP-alpha-D-galactose (R00955, EC 2.7.7.12). Catalysed by UDPglucose--hexose-1-phosphate uridylyltransferase: galT (HUT16_28805).

GDP-Man biosynthesis, Fru-6P => GDP-Man (module M01000, complete in this genome)
Step 1: D-Fructose 6-phosphate <=> D-Mannose 6-phosphate. D-Mannose 6-phosphate <=> D-Fructose 6-phosphate (R00772, EC 5.3.1.8). Catalysed by mannose-6-phosphate isomerase: manA (HUT16_18185).
Step 2: D-Mannose 6-phosphate => D-Mannose 1-phosphate. Reaction R01818.
Step 3: D-Mannose 1-phosphate => GDP-mannose. GTP + D-Mannose 1-phosphate <=> Diphosphate + GDP-mannose (R00885, EC 2.7.7.13). Catalysed by mannose-1-phosphate guanylyltransferase: HUT16_17755.

dTDP-L-Rha biosynthesis, Glc-1P => dTDP-L-Rha (module M00793, partly present)
Step 1: D-Glucose 1-phosphate => dTDP-glucose. dTTP + D-Glucose 1-phosphate <=> Diphosphate + dTDP-glucose (R02328, EC 2.7.7.24). Catalysed by glucose-1-phosphate thymidylyltransferase: HUT16_23730.
Step 2: dTDP-glucose => dTDP-4-oxo-6-deoxy-D-glucose. dTDP-glucose <=> dTDP-4-oxo-6-deoxy-D-glucose + H2O (R06513, EC 4.2.1.46). Catalysed by dTDP-glucose 4,6-dehydratase: HUT16_31010.
Step 3: dTDP-4-oxo-6-deoxy-D-glucose <=> dTDP-4-dehydro-beta-L-rhamnose (R06514, EC 5.1.3.13). Catalysed by dTDP-4-dehydrorhamnose 3,5-epimerase: HUT16_23805.
Step 4: dTDP-4-dehydro-beta-L-rhamnose => dTDP-L-rhamnose. Reaction R02777.

Further reactions
- dTDP-4-oxo-2,6-dideoxy-D-glucose => dTDP-4-oxo-2,3,6-trideoxy-D-glucose. dTDP-4-oxo-2,6-dideoxy-D-glucose + Reduced ferredoxin + H+ <=> dTDP-4-oxo-2,3,6-trideoxy-D-glucose + H2O + Oxidized ferredoxin (R08930, EC 4.2.1.164). Catalysed by dTDP-4-dehydro-2,6-dideoxy-D-glucose 3-dehydratase: rfbH (HUT16_23820).
- UDP-N-acetyl-alpha-D-glucosamine <=> UDP-N-acetyl-D-mannosamine (R00420, EC 5.1.3.14). Catalysed by UDP-N-acetylglucosamine 2-epimerase (non-hydrolysing): wecB (HUT16_03265).
- UDP-glucose <=> UDP-alpha-D-galactose (R00291, EC 5.1.3.2). Catalysed by UDP-glucose 4-epimerase: galE (HUT16_32985).
- dTDP-6-deoxy-beta-L-talose <=> dTDP-L-rhamnose (R10279, EC 5.1.3.25). Catalysed by dTDP-L-rhamnose 4-epimerase: HUT16_00250.
- alpha-D-Glucose 6-phosphate <=> D-Fructose 6-phosphate (R13199, EC 5.3.1.9). Catalysed by glucose-6-phosphate isomerase: pgi (HUT16_11770).

Modules complete in this genome
- UDP-Glc biosynthesis, Glc => UDP-Glc (M00549)
- UDP-Gal biosynthesis, Gal => UDP-Gal (M00554)
- UDP-GlcNAc biosynthesis, prokaryotes, Fru-6P => UDP-GlcNAc (M00909)
- UDP-MurNAc biosynthesis, Fru-6P => UDP-MurNAc (M00995)
- GDP-Man biosynthesis, Fru-6P => GDP-Man (M01000)
